One subsystem of 411485.10 (emmamglass/ProbioticsAndWomensHealth), a genome-scale metabolic model of Faecalibacterium prausnitzii M21/2: 19 reactions and 24 genes.
The model file names no subsystems; reactions are grouped by the subsystem or pathway that their identifiers have in BiGG, VMH, KEGG or MetaCyc, so a group may be only a fragment of its pathway.
The model names genes by KEGG entries, such as ttj:TTHB032. These are probably homologs, not this organism's own genes.

1. Lactose galactohydrolase, EC 3.2.1.108
   beta-Lactose + H2O <-> beta D-Galactose + ALPHA-D-GLUCOSE  (cytosol)
   Genes: ttj:TTHB032 or lrs:PX52LOC_03356 or fpa:FPR_25460 or fpa:FPR_14660 or fpr:FP2_29970 or fpr:FP2_17190 or fpa:FPR_23930 or fpa:FPR_08530

2. Sucrose Alpha-Glucohydrolase, EC 3.2.1.10, 3.2.1.20, 3.2.1.26
   Sucrose + H2O <-> D-Fructose + ALPHA-D-GLUCOSE  (cytosol)
   Genes: lan:Lacal_0669 or fpa:FPR_07280

3. Melibiose Galactohydrolase, EC 3.2.1.22
   Melibiose + H2O <-> alpha-D-Galactose + ALPHA-D-GLUCOSE  (cytosol)
   Genes: fpra:CG447_03010

4. R06070, EC 3.2.1.-, 3.2.1.22
   Melitose + H2O <-> Sucrose + alpha-D-Galactose  (cytosol)
   Genes: fpra:CG447_03010

5. R03634, EC 3.2.1.22
   Stachyose + H2O <-> Melitose + alpha-D-Galactose  (cytosol)
   Genes: fpra:CG447_03010

6. Protein-N(pai)-phosphohistidine:sugar N(pai)-phosphotransferase, EC 2.7.1.69
   Protein N-pros-phosphohistidine + beta-Lactose <-> Lactose-6-phosphate + Protein histidine  (cytosol)
   Genes: sri:SELR_04240 or lrh:LGG_00652 or cbv:U729_2188

7. ATP:D-tagatose-6-phosphate 1-phosphotransferase, EC 2.7.1.11, 2.7.1.144, 2.7.1.56
   D-Tagatose 6-phosphate + ATP <-> D-Tagatose 1,6-biphosphate + ADP + H+  (cytosol)
   Genes: fpa:FPR_20390 or fpa:FPR_20400 or fpa:FPR_05540 or fpa:FPR_31070

8. CTP:D-Tagatose 6-phosphate 1-phosphotransferase, EC 2.7.1.11
   CTP + D-Tagatose 6-phosphate <-> H+ + CDP + D-Tagatose 1,6-biphosphate  (cytosol)
   Genes: fpa:FPR_31070

9. ITP:D-Tagatose 6-phosphate 1-phosphotransferase, EC 2.7.1.11
   ITP + D-Tagatose 6-phosphate <-> H+ + IDP + D-Tagatose 1,6-biphosphate  (cytosol)
   Genes: fpa:FPR_31070

10. UTP:D-Tagatose 6-phosphate 1-phosphotransferase, EC 2.7.1.11
   UTP + D-Tagatose 6-phosphate <-> UDP + H+ + D-Tagatose 1,6-biphosphate  (cytosol)
   Genes: fpa:FPR_31070

11. 4-epimerase, EC 5.1.3.2
   UDP-glucose <-> UDP-galactose  (cytosol)
   Genes: fpa:FPR_09400

12. UDP-D-galactopyranose furanomutase, EC 5.4.99.9
   UDP-galactose <-> UDP-D-galacto-1,4-furanose  (cytosol)
   Genes: stw:Y1U_C0822 or fpa:FPR_21630

13. UDPglucose:alpha-D-galactose-1-phosphate uridylyltransferase, EC 2.7.7.12
   D-Galactose 1-phosphate + UDP-glucose <-> UDP-galactose + Glucose-1-phosphate  (cytosol)
   Genes: fpra:CG447_14005

14. Manninotriose Galactohydrolase, EC 3.2.1.22
   Manninotriose + H2O <-> Galactose + Melibiose  (cytosol)
   Genes: fpra:CG447_03010

15. Galactosylglycerol Galactohydrolase, EC 3.2.1.22
   Galactosylglycerol + H2O <-> Glycerol + Galactose  (cytosol)
   Genes: fpra:CG447_03010

16. Melibiitol Galactohydrolase, EC 3.2.1.22
   Melibiitol + H2O <-> Sorbitol + Galactose  (cytosol)
   Genes: fpra:CG447_03010

17. Epimelibiose Galactohydrolase, EC 3.2.1.22
   Epimelibiose + H2O <-> D-Mannose + Galactose  (cytosol)
   Genes: fpra:CG447_03010

18. 3-O-Alpha-D-Galactosyl-1D-Myo-Inositol Galactohydrolase, EC 3.2.1.22
   Galactinol + H2O <-> L-Inositol + Galactose  (cytosol)
   Genes: fpra:CG447_03010

19. ATP:D-galactose 1-phosphotransferase, EC 2.7.1.6
   ATP + Galactose <-> ADP + H+ + D-Galactose 1-phosphate  (cytosol)
   Genes: fpa:FPR_29300 or fpa:FPR_24150

Genes: lan:Lacal_0669, fpa:FPR_07280, ttj:TTHB032, lrs:PX52LOC_03356, fpa:FPR_25460, fpa:FPR_14660, fpr:FP2_29970, fpr:FP2_17190, fpa:FPR_23930, fpa:FPR_08530, sri:SELR_04240, lrh:LGG_00652, cbv:U729_2188, stw:Y1U_C0822, fpa:FPR_21630, fpa:FPR_20390, fpa:FPR_20400, fpa:FPR_05540, fpa:FPR_31070, fpra:CG447_14005, fpa:FPR_09400, fpra:CG447_03010, fpa:FPR_29300, fpa:FPR_24150

Subsystem: Galactose metabolism